Gut microbiome atlas model msp_0347: genome-scale metabolic model of Clostridium paraputrificum (metagenomic species pangenome msp_0347)
An automatically built model of a metagenomic species pangenome from the Human Gut Microbiome Atlas. It has no gene rules.

The model has 1718 reactions, 1643 metabolites and 0 genes. Metabolites by compartment: cytosol 1489, boundary 150, extracellular 3, extracellularC 1.
The model file names no subsystems; reactions are grouped by the subsystem or pathway that their identifiers have in BiGG, VMH, KEGG or MetaCyc, so a group may be only a fragment of its pathway.

Subsystems (reactions, genes):
- Reactions with no subsystem: 458, 0
- Transport: 162, 0
- Exchange and demand reactions: 142, 0
- Purine metabolism: 73, 0
- Pyrimidine metabolism: 58, 0
- Porphyrin and chlorophyll metabolism: 36, 0
- Fatty acid biosynthesis: 36, 0
- Cysteine and methionine metabolism: 28, 0
- Arginine and proline metabolism: 27, 0
- Galactose metabolism: 25, 0
- Glycolysis / Gluconeogenesis: 23, 0
- Amino sugar and nucleotide sugar metabolism: 22, 0
- Starch and sucrose metabolism: 22, 0
- Glycine, serine and threonine metabolism: 19, 0
- Alanine, aspartate and glutamate metabolism: 18, 0
- Phenylalanine, tyrosine and tryptophan biosynthesis: 18, 0
- Glycerophospholipid metabolism: 18, 0
- Pentose phosphate pathway: 18, 0
- Terpenoid backbone biosynthesis: 18, 0
- Aminoacyl-tRNA biosynthesis: 18, 0
- Glutathione metabolism: 16, 0
- Lysine biosynthesis: 16, 0
- Folate biosynthesis: 16, 0
- One carbon pool by folate: 16, 0
- Nicotinate and nicotinamide metabolism: 15, 0
- Pantothenate and CoA biosynthesis: 14, 0
- Glycerolipid metabolism: 14, 0
- Valine, leucine and isoleucine biosynthesis: 12, 0
- Histidine metabolism: 12, 0
- Peptidoglycan biosynthesis: 12, 0
- Pyruvate metabolism: 11, 0
- Phenylalanine metabolism: 11, 0
- Ubiquinone and other terpenoid-quinone biosynthesis: 11, 0
- Tyrosine metabolism: 11, 0
- Drug metabolism - other enzymes: 11, 0
- Thiamine metabolism: 10, 0
- Propanoate metabolism: 10, 0
- Butanoate metabolism: 10, 0
- Primary bile acid biosynthesis: 10, 0
- Fructose and mannose metabolism: 9, 0
- Glyoxylate and dicarboxylate metabolism: 8, 0
- Citrate cycle (TCA cycle): 8, 0
- Methane metabolism: 8, 0
- Tryptophan metabolism: 8, 0
- Fatty acid elongation: 8, 0
- Sphingolipid metabolism: 8, 0
- Nitrogen metabolism: 7, 0
- Pentose and glucuronate interconversions: 7, 0
- Valine, leucine and isoleucine degradation: 7, 0
- Fatty Acid Degradation: 6, 0
- Drug metabolism - cytochrome P450: 6, 0
- Riboflavin metabolism: 5, 0
- Streptomycin biosynthesis: 5, 0
- Cyanoamino acid metabolism: 5, 0
- Chloroalkane and chloroalkene degradation: 5, 0
- D-Glutamine and D-glutamate metabolism: 4, 0
- beta-Alanine metabolism: 4, 0
- Phosphonate and phosphinate metabolism: 4, 0
- Ether lipid metabolism: 4, 0
- Steroid hormone biosynthesis: 4, 0
- Limonene and pinene degradation: 4, 0
- Synthesis and degradation of ketone bodies: 3, 0
- Lysine degradation: 3, 0
- Sulfur metabolism: 3, 0
- Carbon fixation in photosynthetic organisms: 3, 0
- Inositol phosphate metabolism: 3, 0
- Aminobenzoate degradation: 3, 0
- Ascorbate and aldarate metabolism: 3, 0
- Selenocompound metabolism: 3, 0
- Metabolism of xenobiotics by cytochrome P450: 3, 0
- alpha-Linolenic acid metabolism: 3, 0
- Nitrotoluene degradation: 3, 0
- Vitamin B6 metabolism: 2, 0
- Taurine and hypotaurine metabolism: 2, 0
- D-Alanine metabolism: 2, 0
- Biotin metabolism: 2, 0
- L-idonate degradation: 2, 0
- Benzoate degradation: 2, 0
- Retinol metabolism: 2, 0
- Lipopolysaccharide biosynthesis: 2, 0
- Phenylpropanoid biosynthesis: 2, 0
- Butirosin and neomycin biosynthesis: 2, 0
- Naphthalene degradation: 2, 0
- adenosylcobalamin biosynthesis II (aerobic): 2, 0
- glycine betaine biosynthesis IV (from glycine): 2, 0
- tetrahydropteridine recycling: 2, 0
- (aminomethyl)phosphonate degradation: 1, 0
- pyruvate fermentation to acetate and lactate I: 1, 0
- glucose and glucose-1-phosphate degradation: 1, 0
- Carbon fixation pathways in prokaryotes: 1, 0
- superpathway of chorismate metabolism: 1, 0
- S-methyl-5-thio-alpha-D-ribose 1-phosphate degradation II: 1, 0
- beta-alanine biosynthesis II: 1, 0
- glycerol degradation V: 1, 0
- choline-O-sulfate degradation: 1, 0
- sedoheptulose bisphosphate bypass: 1, 0
- L-lysine biosynthesis I: 1, 0
- glycocholate metabolism (bacteria): 1, 0
- L-asparagine degradation III (mammalian): 1, 0
- superpathway of seleno-compound metabolism: 1, 0
- Caprolactam degradation: 1, 0
- oleate beta-oxidation (isomerase-dependent, yeast): 1, 0
- D-Arginine and D-ornithine metabolism: 1, 0
- lactose degradation II: 1, 0
- Chlorocyclohexane and chlorobenzene degradation: 1, 0
- poly(ribitol phosphate) wall teichoic acid biosynthesis I (B. subtilis): 1, 0
- acetyl-CoA fermentation to butanoate II: 1, 0
- unsaturated, even numbered fatty acid beta-oxidation: 1, 0
- Isoflavonoid biosynthesis: 1, 0
- Biosynthesis of ansamycins: 1, 0
- formaldehyde oxidation II (glutathione-dependent): 1, 0
- hydrogen oxidation II (aerobic, NAD): 1, 0
- S-adenosyl-L-methionine cycle I: 1, 0
- Glycosphingolipid biosynthesis - ganglio series: 1, 0
- Penicillin and cephalosporin biosynthesis: 1, 0
- hydrogen oxidation III (anaerobic, NADP): 1, 0
- UREA CYCLE: 1, 0
- vancomycin resistance I: 1, 0
- Biosynthesis of unsaturated fatty acids: 1, 0
- Styrene degradation: 1, 0
- Geraniol degradation: 1, 0
- enterobacterial common antigen biosynthesis: 1, 0
- superpathway of cytosolic glycolysis (plants), pyruvate dehydrogenase and TCA cycle: 1, 0
- superpathway of fatty acid biosynthesis II (plant): 1, 0
- superpathway of branched chain amino acid biosynthesis: 1, 0
- spermine and spermidine degradation I: 1, 0
- superpathway of phospholipid biosynthesis I (bacteria): 1, 0
- Flavone and flavonol biosynthesis: 1, 0
- sulfide oxidation III (persulfide dioxygenase): 1, 0
- ketogluconate metabolism: 1, 0
- ATP biosynthesis: 1, 0
- L-leucine degradation I: 1, 0

Biomass reaction Biomass_Bacteria: 54.613 H2O + 59.98 ATP + 0.001787 NAD + 4.5e-05 NADH + 0.000335 NADPH + 0.000112 NADP + 0.000168 CoA + 0.01128 NH3 + 0.000223 FAD + 0.000223 Pyridoxal phosphate + 0.000223 S-Adenosyl-L-methionine + 0.000279 Acetyl-CoA + 0.2557 L-Glutamate + 0.000223 Heme + 0.003008 Mn2+ + 0.5953 Glycine + 0.003008 Zn2+ + 0.4991 L-Alanine + 0.2091 GTP + 0.3334 L-Lysine + 0.2342 L-Aspartate + 0.000223 GSH + 0.00376 Sulfate + 0.2874 L-Arginine + 0.1298 CTP + 0.2557 L-Glutamine + 0.2097 L-Serine + 0.000223 TPP + 0.003008 Cu2+ + 0.1493 L-Methionine + 0.1401 UTP + 0.004512 Ca2+ + 0.05523 L-Tryptophan + 0.18 L-Phenylalanine + 0.134 L-Tyrosine + 3.1e-05 Malonyl-CoA + 9.8e-05 Succinyl-CoA + 0.08899 L-Cysteine + 0.000223 Tetrahydrofolate + 0.004512 Cl- + 0.4378 L-Leucine + 0.02481 dATP + 0.03327 Putrescine + 0.0921 L-Histidine + 0.000223 5-10-Methylenetetrahydrofolate + 0.2148 L-Proline + 0.2342 L-Asparagine + 0.003008 Co2+ + 0.4119 L-Valine + 0.2465 L-Threonine + 0.000223 10-Formyltetrahydrofolate + 0.000223 Chorismate + 0.000223 Riboflavin + 0.02561 dGTP + 0.007519 Mg + 0.006744 Spermidine + 0.2823 L-Isoleucine + 0.000223 5-Methyltetrahydrofolate + 0.02561 dCTP + 0.02481 TTP + 0.000223 Siroheme + 5.5e-05 Bactoprenyl diphosphate + 0.006767 Fe2+ + 0.006767 fe3 + 0.001345 two linked disacharide tripeptide murein units (uncrosslinked, middle of chain) + 0.000605 two disacharide linked murein units, tripeptide crosslinked tetrapeptide (A2pm->D-ala) (middle of chain) + 0.005381 two linked disacharide tetrapeptide murein units (uncrosslinked, middle of chain) + 0.005448 two disacharide linked murein units, tetrapeptide corsslinked tetrapeptide (A2pm->D-ala) (middle of chain) + 0.000673 three disacharide linked murein units (tetrapeptide crosslinked tetrapeptide (A2pm->D-ala) & tetrapeptide corsslinked tetrapeptide (A2pm->D-ala)) (middle of chain) => 59.81 ADP + 58.8062 Phosphate + 0.7498 PPi + 59.81 H+ + Biomass